One subsystem of Micrococcus_SEED_model (itsamit/GCM), a genome-scale metabolic model of Micrococcus luteus: 3 reactions and 4 genes.
The model file names no subsystems; reactions are grouped by the subsystem or pathway that their identifiers have in BiGG, VMH, KEGG or MetaCyc, so a group may be only a fragment of its pathway.

reaction | equation | compartment | EC | gene rule | PMID
ATP:D-fructose-6-phosphate 1-phosphotransferase | ATP + D-fructose-6-phosphate <-> ADP + H+ + D-fructose-1,6-bisphosphate | cytosol_0 | 2.7.1.11 | fig|6666666.1000594.peg.1535 | -
D-Fructose-1,6-bisphosphate 1-phosphohydrolase | H2O + D-fructose-1,6-bisphosphate -> Phosphate + D-fructose-6-phosphate | cytosol_0 | 3.1.3.11 | fig|6666666.1000594.peg.356 | -
D fructose 1 6 bisphosphate D glyceraldehyde 3 phosphate lyase glycerone phosphate forming | D-fructose-1,6-bisphosphate <-> Glycerone-phosphate + Glyceraldehyde3-phosphate | cytosol_0 | 4.1.2.13 | fig|6666666.1000594.peg.664 or fig|6666666.1000594.peg.1429 | -

Genes: fig|6666666.1000594.peg.1535, fig|6666666.1000594.peg.356, fig|6666666.1000594.peg.664, fig|6666666.1000594.peg.1429

Subsystem: Methane metabolism